AGORA2 Salmonella enterica subsp enterica serovar Newport str CVM 21559: Histidine metabolism
Organism: Salmonella enterica subsp enterica serovar Newport str CVM 21559
19 reactions and 27 genes.

reaction | equation | compartment | EC | gene rule | PMID
ATP phosphoribosyltransferase | ATP + 5-Phospho-alpha-D-ribose 1-diphosphate -> Diphosphate + 1-(5-Phosphoribosyl)-ATP | cytosol | 2.4.2.17 | 789647.3.1179_1.peg | -
phosphoribosyl-ATP pyrophosphatase | H2O + 1-(5-Phosphoribosyl)-ATP -> H+ + Diphosphate + 1-(5-Phosphoribosyl)-AMP | cytosol | 3.6.1.31 | 789647.3.1186_5_4.peg | -
phosphoribosyl-AMP cyclohydrolase | H2O + 1-(5-Phosphoribosyl)-AMP -> 1-(5-Phosphoribosyl)-5-[(5-phosphoribosylamino)methylideneamino]imidazole-4-carboxamide | cytosol | 3.5.4.19 | 789647.3.1186_5_4.peg | -
1-(5-phosphoribosyl)-5-[(5-phosphoribosylamino)methylideneamino)imidazole-4-carboxamide isomerase | 1-(5-Phosphoribosyl)-5-[(5-phosphoribosylamino)methylideneamino]imidazole-4-carboxamide <-> 5-[(5-phospho-1-deoxyribulos-1-ylamino)methylideneamino]-1-(5-phosphoribosyl)imidazole-4-carboxamide | cytosol | 5.3.1.16 | 789647.3.1184_6.peg | -
Imidazole-glycerol-3-phosphate synthase | L-glutamine + 5-[(5-phospho-1-deoxyribulos-1-ylamino)methylideneamino]-1-(5-phosphoribosyl)imidazole-4-carboxamide -> 5-Amino-1-(5-Phospho-D-ribosyl)imidazole-4-carboxamide + D-erythro-1-(Imidazol-4-yl)glycerol 3-phosphate + L-glutamate + H+ | cytosol | 2.4.2.- | 789647.3.1183_7.peg | -
imidazoleglycerol-phosphate dehydratase | D-erythro-1-(Imidazol-4-yl)glycerol 3-phosphate -> H2O + 3-(Imidazol-4-yl)-2-oxopropyl phosphate | cytosol | 4.2.1.19 | 789647.3.1182_11_8.peg | -
Histidinol-phosphate aminotransferase (EC 2.6.1.9) | 2-Oxoglutarate + L-Histidinol phosphate <-> L-glutamate + 3-(Imidazol-4-yl)-2-oxopropyl phosphate | cytosol | 2.6.1.9 | 789647.3.1181_9.peg | -
histidinol-phosphatase | H2O + L-Histidinol phosphate -> L-Histidinol + phosphate | cytosol | 3.1.3.15 | 789647.3.1182_11_8.peg | -
histidinol dehydrogenase | H2O + L-Histidinol + 2 NAD+ -> 3 H+ + L-histidine + 2 NADH | cytosol | 1.1.1.23 | 789647.3.1180_15.peg | -
Histidase | L-histidine -> Ammonium + Urocanate | cytosol | 4.3.1.3 | SEEN559_RS26515 or WP_001095242.1 | -
Urocanase | H2O + Urocanate -> 4-Imidazolone-5-propanoate | cytosol | 4.2.1.49 | WP_001115209.1 or SEEN559_RS26510 | -
Imidazolonepropionase | 4-Imidazolone-5-propanoate + H2O -> N-Formimidoyl-L-glutamate + H+ | cytosol | 3.5.2.7 | WP_001249482.1 or SEEN559_RS26495 | -
formimidoylglutamase | N-Formimidoyl-L-glutamate + H2O + H+ -> Formamide + L-glutamate | cytosol | 3.5.3.8 | SEEN559_RS26500 or SEEN559_RS42350 | -
Histidine Decarboxylase | H+ + L-histidine -> CO2 + Histamine | cytosol | 4.1.1.22, 4.1.1.28 | SEEN559_RS24125 or WP_001005548.1 | -
L-histidinol:NAD+ oxidoreductase | L-Histidinol + NAD+ <-> H+ + L-Histidinal + NADH | cytosol | - | (SEEN559_RS29640 or WP_000009611.1) or (WP_000009611.1 or SEEN559_RS29640) | -
L-histidinal:NAD+ oxidoreductase | H2O + L-Histidinal + NAD+ -> 2 H+ + L-histidine + NADH | cytosol | - | (WP_000009611.1 or SEEN559_RS29640) or (SEEN559_RS29640 or WP_000009611.1) | -
Imidazole Acetaldeyde Dehydrogenase | H2O + imidazole-4-acetaldehyde + NAD+ -> 2 H+ + imidazol-4-ylacetate + NADH | cytosol | 1.2.1.3 | WP_001097672.1 or SEEN559_RS28580 or WP_000153505.1 or WP_000183985.1 | -
iad[c] amidohydrolase | H2O + Indole-3-acetamide -> indole-3-acetate + Ammonium | cytosol | 3.5.1.4 | SEEN559_RS33805 or SEEN559_RS35335 | -
N-Formyl-L-aspartate amidohydrolase | H2O + N-Formyl-L-aspartate <-> L-aspartate + Formate | cytosol | - | WP_000106462.1 or SEEN559_RS42055 | -